One subsystem of Path2Models BMID000000141752, a genome-scale metabolic model of Propionibacterium acnes TypeIA2 P.acn17: 2 reactions and 2 genes.
The model assigns no subsystems; reactions are grouped by the KEGG pathway of their KEGG reaction, so a group may be only a fragment of its pathway. Arrows are two-way because the pipeline did not curate directions.

- 2-oxoglutarate + L-phenylalanine <-> keto-phenylpyruvate + L-glutamate in the intracellular. L-Phenylalanine:2-oxoglutarate aminotransferase (EC 2.6.1.1, 2.6.1.24, 2.6.1.42, 2.6.1.5, 2.6.1.57, 2.6.1.58, 2.6.1.60, 2.6.1.7, 2.6.1.9), encoded by TIA2EST22_00160 or TIA2EST22_05725.
- pyruvate + L-phenylalanine <-> keto-phenylpyruvate + L-alanine zwitterion in the intracellular. L-phenylalanine:pyruvate aminotransferase (EC 2.6.1.58), encoded by TIA2EST22_00160 or TIA2EST22_05725.

Subsystem: Tropane, piperidine and pyridine alkaloid biosynthesis